# Ribosome biogenesis in eukaryotes - Glaesserella parasuis ZJ0906
KEGG pathway hpaz03008
Organism: Glaesserella parasuis ZJ0906 (Prokaryotes > Bacteria > other Gammaproteobacteria > Glaesserella)
Projected from a reference pathway through KEGG orthologs, so not all of it need apply to this organism.
Class: Genetic Information Processing > Translation

Ribosomes are the cellular factories responsible for making proteins. In eukaryotes, ribosome biogenesis involves the production and correct assembly of four rRNAs and about 80 ribosomal proteins. It requires hundreds of factors not present in the mature particle. In the absence of these proteins, ribosome biogenesis is stalled and cell growth is terminated even under optimal growth conditions. The primary pre-rRNA transcript is assembled into the 90S pre-ribosome, which contains both 40S and 60S assembly factors. Within this complex, the pre-rRNA is cleaved. pre-60S ribosomes are subjected to several sequential processing steps in the nucleoplasm involving numerous assembly intermediates before it is exported to the cytoplasm and matured into the 60S ribosomal subunit. The pre-40S ribosome is matured to the small ribosomal subunit in the cytoplasm by cleavage.

Genes
- rnc (K756_06425): ribonuclease III [K03685; EC 3.1.26.3]
- K756_07700: oligoribonuclease [K13288; EC 3.1.-.-]
